One subsystem of halo_metacycmodel_60 (Halo-GEM), a genome-scale metabolic model of an organism that the file does not name: 5 reactions and 4 genes.

1. kynurenine formamidase;arylformamidase, EC 3.5.1.9
   N-Formyl-L-kynurenine + H2O → L-kynurenine + formate + H+  (system)
   Genes: g2382

2. kynureninase;kynurenine hydrolase, EC 3.7.1.3
   L-kynurenine + H2O → anthranilate + L-alanine + H+  (system)
   Genes: g2381

3. kynurenine aminotransferase;kynurenine--oxoglutarate transaminase;kynurenine oxoglutarate aminotransferase;kynurenine-alpha aminoadipate aminotransferase;kynurenine-oxoglutarate transaminase, EC 2.6.1.7
   2-oxoglutarate + L-kynurenine ⇌ 4-(2-aminophenyl)-2,4-dioxobutanoate + L-glutamate  (system)
   Genes: g1229

4. kynurenine aminotransferase;kynurenine--oxoglutarate transaminase, EC 2.6.1.7
   2-oxoglutarate + 3-hydroxy-L-kynurenine ⇌ 4-(2-amino-3-hydroxyphenyl)-2,4-dioxobutanoate + L-glutamate  (system)
   Genes: g1229

5. 3-hydroxyanthranilate 3,4-dioxygenase, EC 1.13.11.6
   3-hydroxyanthranilate + oxygen → 2-amino-3-carboxymuconate-6-semialdehyde + H+  (system)
   Genes: g2375

Subsystem: L-tryptophan degradation XI (mammalian, via kynurenine)